One subsystem of Gut microbiome atlas model msp_0373, a genome-scale metabolic model of [Clostridium] sp. 2789STDY5608884 (metagenomic species pangenome msp_0373): 5 reactions.
The model file names no subsystems; reactions are grouped by the subsystem or pathway that their identifiers have in BiGG, VMH, KEGG or MetaCyc, so a group may be only a fragment of its pathway.

1. gamma-Amino-gamma-cyanobutanoate aminohydrolase, EC 3.5.5.1
   NH3 + L-Glutamate → 2 H2O + H+ + 4-Amino-4-cyanobutanoic acid  (cytosol)

2. amygdalin beta-glucosidase, EC 3.2.1.117
   H2O + (R)-Amygdalin → D-Glucose + (R)-Prunasin  (cytosol)

3. (R)-Prunasin beta-D-glucohydrolase, EC 3.2.1.118
   H2O + (R)-Prunasin → D-Glucose + Mandelonitrile  (cytosol)

4. alpha-Aminopropiononitrile aminohydrolase, EC 3.5.5.1
   NH3 + Alanine → 2 H2O + H+ + alpha-Aminopropiononitrile  (cytosol)

5. nitrilase, EC 3.5.5.1
   NH3 + L-Alanine → 2 H2O + H+ + alpha-Aminopropiononitrile  (cytosol)

Subsystem: Cyanoamino acid metabolism